(S)-reticuline biosynthesis I in Phycisphaera mikurensis
Subsystem of Phycisphaera-mikurensis (paromita98/RECONSTRUCTION-OF-GENOME-SCALE-METABOLIC-MODEL), a genome-scale metabolic model of Phycisphaera mikurensis. It holds 4 reactions and 1 gene.

reaction | equation | compartment | EC | gene rule | PMID
rxn00483_c0: L-Tryptophan:2-oxoglutarate aminotransferase | 2-Oxoglutarate + L-Tryptophan ⇌ L-Glutamate + Indolepyruvate | cytosol | 2.6.1.1, 2.6.1.57, 2.6.1.27 | NC_017080_1_2456569_2455376 | -
rxn01947_c0: 5-Hydroxy-L-tryptophan:2-oxoglutarate aminotransferase | 2-Oxoglutarate + 5-Hydroxy-L-tryptophan ⇌ L-Glutamate + 5-Hydroxyindolepyruvate | cytosol | 2.6.1.1, 2.6.1.57, 2.6.1.27 | NC_017080_1_2456569_2455376 | -
rxn00529_c0: L-tyrosine carboxy-lyase (tyramine-forming) | H+ + L-Tyrosine → CO2 + Tyramine | cytosol | 4.1.1.28, 4.1.1.25 | - | -
rxn01499_c0: 3,4-Dihydroxy-L-phenylalanine carboxy-lyase | H+ + L-Dopa → CO2 + Dopamine | cytosol | 4.1.1.28, 4.1.1.25 | - | -